Pathway: Cobalamin transport and metabolism - Bacillus cereus AH820
KEGG pathway bcu04980
Organism: Bacillus cereus AH820 (Prokaryotes > Bacteria > Bacilli > Bacillus)
Derived from the reference map by orthology, which does not show that the pathway is active here.
Class: Organismal Systems > Digestive system

Interactions and regulation (reference wiring, genes placed by orthology):
BCAH820_1571 [MMAB] activates Cob(II)alamin by binding.

Genes:
BCAH820_1571: putative ATP:cob(I)alamin adenosyltransferase [K00798; EC 2.5.1.17]
metH (BCAH820_4274): 5-methyltetrahydrofolate--homocysteine methyltransferase [K00548; EC 2.1.1.13]
